Organism: Hydrogenobaculum sp. Y04AAS1
Category: Metabolite Pathway / Metabolic
Propagated by homology from SMP0653487

## Summary
The metabolism of 1-Acyl-sn-glycero-3-phosphoethanolamine compounds represents a tightly coordinated sequence of biosynthetic and degradative processes that connect lipid metabolism with central carbon pathways such as glycolysis. The pathway typically begins with the formation of glycerol 3-phosphate, generated through the NADPH-dependent reduction of dihydroxyacetone phosphate (DHAP) by glycerol-3-phosphate dehydrogenase, linking the lipid pathway to glycolytic intermediates. This glycerol 3-phosphate then serves as a foundational scaffold for phospholipid biosynthesis. In the first acylation step, glycerol-3-phosphate acyltransferase transfers an acyl group from a corresponding acyl-CoA (such as lauroyl-, myristoyl-, or palmitoyl-CoA) to the sn-1 position, producing a lysophosphatidic acid (LysoPA) species. A second acyl chain, typically unsaturated, is added at the sn-2 position by 1-acylglycerol-3-phosphate O-acyltransferase, forming a fully acylated phosphatidic acid (PA). This PA is then activated by CDP-diglyceride synthetase using cytidine triphosphate (CTP) to yield CDP-diacylglycerol (CDP-DG), a key intermediate in the biosynthesis of phospholipids. Through the action of phosphatidylserine synthase, L-serine is incorporated to form phosphatidylserine (PS), which is subsequently decarboxylated by phosphatidylserine decarboxylase to produce phosphatidylethanolamine (PE). This PE can then undergo N-acylation of its ethanolamine headgroup, catalyzed by phospholipase A1, which transfers an additional acyl group (often saturated) from an acyl-CoA to form 1-Acyl-sn-glycero-3-phosphoethanolamine (N-acyl-PE). At this point, the N-acyl-PE molecule may function as a membrane-associated signaling or structural lipid. However, it can also be routed back into central metabolism. Glycerophosphoryl diester phosphodiesterase hydrolyzes the compound to yield 1-acyl-sn-glycerol 3-phosphate, ethanolamine, and a proton. The liberated ethanolamine is further catabolized by ethanolamine ammonia-lyase, which converts it into acetaldehyde and ammonia. Acetaldehyde is then oxidized by acetaldehyde dehydrogenase in the presence of NAD⁺ and Coenzyme A to form acetyl-CoA, a core metabolic intermediate that feeds directly into the TCA cycle or glycolysis via the acetyl-CoA.

Pathway: 1-Acyl-sn-glycero-3-phosphoethanolamine (N-C16:0) metabolism (SMP0710340)